Glutathione metabolism in Achromobacter xylosoxidans NBRC 15126
Subsystem of AGORA2 Achromobacter xylosoxidans NBRC 15126, a genome-scale metabolic model of Achromobacter xylosoxidans NBRC 15126, version 2.01. It holds 9 reactions and 19 genes.

1. Alanyl Aminopeptidase (Cys-Gly) (AMPTASECG), EC 3.4.11.1, 3.4.11.2, 3.4.11.23, 3.4.13.-, 3.4.13.18
   L-cysteinylglycine + Water -> L-cysteine + Glycine  (cytosol)
   Genes: (g.208127.CDS.1849 or g.208127.CDS.2444 or g.208127.CDS.3474) or g.208127.CDS.1547 or g.208127.CDS.1582 or (g.208127.CDS.1834 or g.208127.CDS.1436) or (g.208127.CDS.1436 or g.208127.CDS.1834)

2. Gamma-Glutamylcysteine Synthetase (GLUCYS), EC 6.3.2.2
   ATP + L-cysteine + L-glutamate -> ADP + gamma-L-Glutamyl-L-cysteine + proton + hydrogenphosphate  (cytosol)
   Genes: g.208127.CDS.492

3. Glutathione Synthetase (GTHS), EC 6.3.2.3
   ATP + gamma-L-Glutamyl-L-cysteine + Glycine -> ADP + Reduced glutathione + proton + hydrogenphosphate  (cytosol)
   Genes: g.208127.CDS.2255

4. Glutathione Peroxidase (GTHP), EC 1.11.1.9
   2 Reduced glutathione + Hydrogen peroxide -> Oxidized glutathione + 2 Water  (cytosol)
   Genes: g.208127.CDS.1982 or g.208127.CDS.1982

5. glutathione disulfide reductase (GTHRD), EC 1.8.1.7
   2 Reduced glutathione + Nicotinamide adenine dinucleotide phosphate <-> Oxidized glutathione + proton + Nicotinamide adenine dinucleotide phosphate - reduced  (cytosol)
   Genes: g.208127.CDS.2753

6. 5-Oxoproline Amidohydrolase (ATP-Hydrolysing) (Ir) (OPAHir), EC 3.5.2.9
   5-oxoprolinate + ATP + 2 Water -> ADP + L-glutamate + proton + hydrogenphosphate  (cytosol)
   Genes: g.208127.CDS.502

7. (5-Glutamyl)-peptide:amino-acid 5-glutamyltransferase (5GLUP5T1), EC 2.3.2.2
   L-3-Cyanoalanine + L-glutamate + proton <-> gamma-Glutamyl-beta-cyanoalanine + Water  (cytosol)
   Genes: g.208127.CDS.863 or g.208127.CDS.2041 or g.208127.CDS.4442 or g.208127.CDS.1893 or g.208127.CDS.4730 or g.208127.CDS.1308 or g.208127.CDS.5000

8. (5-Glutamyl)-peptide:amino-acid 5-glutamyltransferase (5GLUP5T2), EC 2.3.2.2
   L-3-Cyanoalanine + L-glutamate + 2 proton -> gamma-Glutamyl-3-aminopropiononitrile + Carbon dioxide + Water  (cytosol)
   Genes: g.208127.CDS.4442 or g.208127.CDS.863 or g.208127.CDS.2041 or g.208127.CDS.1308 or g.208127.CDS.5000 or g.208127.CDS.4730 or g.208127.CDS.1893

9. Gamma-glutamyltransferase (GGTA), EC 2.3.2.2
   L-cysteinylglycine + L-glutamate -> Reduced glutathione + Water  (cytosol)
   Genes: g.208127.CDS.4442 or g.208127.CDS.863 or g.208127.CDS.2041 or g.208127.CDS.5000 or g.208127.CDS.1308 or g.208127.CDS.1893 or g.208127.CDS.4730

Genes: g.208127.CDS.863, g.208127.CDS.2041, g.208127.CDS.4442, g.208127.CDS.1893, g.208127.CDS.4730, g.208127.CDS.1308, g.208127.CDS.5000, g.208127.CDS.1849, g.208127.CDS.2444, g.208127.CDS.3474, g.208127.CDS.1547, g.208127.CDS.1582, g.208127.CDS.1834, g.208127.CDS.1436, g.208127.CDS.492, g.208127.CDS.1982, g.208127.CDS.2753, g.208127.CDS.2255, g.208127.CDS.502